# Pinene, camphor and geraniol degradation - Dietzia sp. DQ12-45-1b
KEGG pathway did00907
Organism: Dietzia sp. DQ12-45-1b (Prokaryotes > Bacteria > Actinomycetota > Dietzia)
Genes are placed on KEGG's reference pathway by orthology. The organism may not use every step.
Only part of this genome's gene assignments is listed here.
Class: Metabolism > Metabolism of terpenoids and polyketides

[Reactions]
- 7-Methyl-3-oxo-6-octenoyl-CoA => 5-Methylhex-4-enoyl-CoA. 7-Methyl-3-oxo-6-octenoyl-CoA + CoA <=> 5-Methylhex-4-enoyl-CoA + Acetyl-CoA (R08091, EC 2.3.1.16). Catalysed by acetyl-CoA acyltransferase: GJR88_01062.
- 5-Methyl-3-oxo-4-hexenoyl-CoA => 3-Methylcrotonyl-CoA. 5-Methyl-3-oxo-4-hexenoyl-CoA + CoA <=> 3-Methylcrotonyl-CoA + Acetyl-CoA (R08095, EC 2.3.1.16). Catalysed by acetyl-CoA acyltransferase: GJR88_01062.
